superpathway of nicotine biosynthesis in an organism or community that the file does not name
Subsystem of Generated by homology with MetaCyc database (JunGeng/Microbiota-D3), a genome-scale metabolic model of an organism or community that the file does not name. It holds 3 reactions and 3 genes.

1. L-aspartate oxidase (L-ASPARTATE-OXID-RXN), EC 1.4.3.16
   L-aspartate + oxygen => hydrogen peroxide + 2-iminosuccinate + H+  (system)
   Genes: WP_003533826.1

2. quinolinate synthase (QUINOLINATE-SYNTHA-RXN), EC 2.5.1.72
   glycerone phosphate + 2-iminosuccinate => phosphate + quinolinate + 2 H2O  (system)
   Genes: WP_003533827.1

3. quinolinate phosphoribosyl transferase (decarboxylating);quinolinate phosphoribosyltransferase (decarboxylating);nicotinate-nucleotide pyrophosphorylase (QUINOPRIBOTRANS-RXN), EC 2.4.2.19
   2 H+ + 5-phospho-alpha-D-ribose 1-diphosphate + quinolinate => CO2 + beta-nicotinate D-ribonucleotide + diphosphate  (system)
   Genes: WP_044929382.1